Citric Acid Cycle in Helicobacter fennelliae MRY12 0050
Subsystem of EMBL GEMs Helicobacter fennelliae MRY12 0050, a genome-scale metabolic model of Helicobacter fennelliae MRY12 0050. It holds 5 reactions and 4 genes.
The model file names no subsystems; reactions are grouped by the subsystem or pathway that their identifiers have in BiGG, VMH, KEGG or MetaCyc, so a group may be only a fragment of its pathway.

1. Citrate synthase, EC 2.3.3.3
   Acetyl-CoA + H2O + Oxaloacetate → Citrate + CoA + H+  (cytosol)
   Genes: WP_023949040.1

2. Aconitase, EC 4.2.1.3
   Citrate ⇌ Isocitrate  (cytosol)
   Genes: WP_023947978.1

3. Isocitrate dehydrogenase (NADP), EC 1.1.1.42
   Isocitrate + NADP+ ⇌ 2-Oxoglutarate + CO2 + NADPH  (cytosol)
   Genes: WP_023949532.1

4. Fumarate reductase, EC 1.3.99.1
   2-Demethylmenaquinol 8 + Fumarate → 2-Demethylmenaquinone 8 + Succinate  (cytosol)

5. Fumarase, EC 4.2.1.2
   Fumarate + H2O ⇌ L-Malate  (cytosol)
   Genes: WP_023948477.1

Genes: WP_023947978.1, WP_023949040.1, WP_023948477.1, WP_023949532.1